Path2Models BMID000000142748: Chlorocyclohexane and chlorobenzene degradation
Organism: Enterococcus hirae (strain ATCC 9790 / DSM 20160 / JCM 8729 / LMG 6399 / NBRC 3181 / NCIMB 6459 / NCDO 1258)
1 reaction and 1 gene.
The model assigns no subsystems; reactions are grouped by the KEGG pathway of their KEGG reaction, so a group may be only a fragment of its pathway. Arrows are two-way because the pipeline did not curate directions.

1. Chloroacetic acid halidohydrolase, EC 3.8.1.10, 3.8.1.2, 3.8.1.3, 3.8.1.9
   H(+) + glycolate + Cl(-) ⇌ chloroacetate + H2O  (intracellular)
   Genes: EHR_03950
   KEGG R05287